Model Exported from COBRA Toolbox (hongzhonglu/yeast_GEM_multi_omics_analysis): Transport [c, v]
Organism: Saccharomyces cerevisiae S288C
45 reactions and 17 genes.

1. reduced glutathione via ABC system (r_0964)
   ATP + glutathione + H2O => ADP + glutathione + H+ + phosphate  (cytoplasm)
   Genes: YCF1 [YDR135C]

2. glutathione transport (r_1168)
   glutathione (s_0750) <=> glutathione (s_0753)  (cytoplasm)
   Genes: YCF1 [YDR135C] or BPT1 [YLL015W]

3. taurcholate via ABC system (r_1028)
   ATP + H2O + taurocholic acid => ADP + H+ + phosphate + taurocholic acid  (cytoplasm)
   Genes: YBT1 [YLL048C]

4. glycogen vacuolar 'transport' via autophagy (r_1174)
   glycogen (s_0773) => glycogen (s_0774)  (cytoplasm)

5. L-asparagine transport (r_1187)
   H+ (s_0802) + L-asparagine (s_0969) => H+ (s_0794) + L-asparagine (s_0972)  (cytoplasm)
   Genes: AVT1 [YJR001W]

6. L-glutamine transport (r_1197)
   H+ (s_0802) + L-glutamine (s_0999) => H+ (s_0794) + L-glutamine (s_1002)  (cytoplasm)
   Genes: AVT1 [YJR001W]

7. L-isoleucine transport (r_1203)
   H+ (s_0802) + L-isoleucine (s_1016) => H+ (s_0794) + L-isoleucine (s_1019)  (cytoplasm)
   Genes: AVT1 [YJR001W]

8. L-leucine transport, vacuoluar (r_1209)
   H+ (s_0802) + L-leucine (s_1021) => H+ (s_0794) + L-leucine (s_1024)  (cytoplasm)
   Genes: AVT1 [YJR001W]

9. L-tyrosine transport (r_1221)
   H+ (s_0802) + L-tyrosine (s_1051) => H+ (s_0794) + L-tyrosine (s_1055)  (cytoplasm)
   Genes: VBA2 [YBR293W] or AVT1 [YJR001W]

10. putrescine transport (r_1252)
   H+ (s_0802) + putrescine (s_1389) <=> H+ (s_0794) + putrescine (s_1391)  (cytoplasm)
   Genes: TPO1 [YLL028W] or TPO4 [YOR273C]

11. spermidine transport (r_1261)
   H+ (s_0802) + spermidine (s_1439) <=> H+ (s_0794) + spermidine (s_1441)  (cytoplasm)
   Genes: TPO1 [YLL028W] or TPO4 [YOR273C]

12. spermine transport (r_1263)
   H+ (s_0802) + spermine (s_1442) <=> H+ (s_0794) + spermine (s_1444)  (cytoplasm)
   Genes: TPO2 [YGR138C] or TPO1 [YLL028W] or TPO4 [YOR273C] or TPO3 [YPR156C]

13. glucose transport, vacuolar (r_1805)
   D-glucose (s_0563) <=> D-glucose (s_0566)  (cytoplasm)
   Genes: VVS1 [YBR241C]

14. H+ diffusion (r_1831)
   H+ (s_0794) <=> H+ (s_0802)  (cytoplasm)

15. phosphate transport (r_2008)
   phosphate (s_1322) <=> phosphate (s_1329)  (cytoplasm)
   Genes: PHO91 [YNR013C]

16. trehalose vacuolar transport (r_2080)
   trehalose (s_1520) <=> trehalose (s_1522)  (cytoplasm)

17. water diffusion (r_2099)
   H2O (s_0803) <=> H2O (s_0810)  (cytoplasm)

18. Probable metabolite transport protein YBR241C (r_4168)
   D-fructose (s_0553) <=> D-fructose (s_3779)  (cytoplasm)
   Genes: VVS1 [YBR241C]
   Note: added after new annotation (PR #142)

19. Probable metabolite transport protein YBR241C (r_4169)
   D-galactose (s_0558) <=> D-galactose (s_3780)  (cytoplasm)
   Genes: VVS1 [YBR241C]
   Note: added after new annotation (PR #142)

20. Calcium-transporting ATPase 2 (EC 3.6.3.8) (Vacuolar Ca(2+)-ATPase) (r_4237)
   H2O + Ca(2+) + ATP => H+ + phosphate + Ca(2+) + ADP  (cytoplasm)
   Genes: PMC1 [YGL006W]
   Note: added after new annotation (PR #142)

21. L-alanyl-L-glutamate transport in via proton symport (r_4399)
   H+ (s_0794) + Ala-Glu (s_4038) <=> H+ (s_0802) + Ala-Glu (s_4039)  (cytoplasm)

22. Ala-Thr transport via proton symport (r_4401)
   H+ (s_0794) + Ala-Thr (s_4041) <=> H+ (s_0802) + Ala-Thr (s_4042)  (cytoplasm)
   Note: added after the Biolog update (PR #149); Ala-Thr_N Source

23. Gly-Met transport via proton symport (r_4423)
   H+ (s_0794) + Gly-Met (s_4086) <=> H+ (s_0802) + Gly-Met (s_4087)  (cytoplasm)

24. Gly-Gln transport via proton symport (r_4425)
   H+ (s_0794) + Gly-Gln (s_4057) <=> H+ (s_0802) + Gly-Gln (s_4058)  (cytoplasm)

25. Ala-Gln transport via proton symport (r_4426)
   H+ (s_0794) + Ala-Gln (s_4035) <=> H+ (s_0802) + Ala-Gln (s_4036)  (cytoplasm)

26. Ala-His transport via proton symport (r_4430)
   H+ (s_0794) + Ala-His (s_4051) <=> H+ (s_0802) + Ala-His (s_4052)  (cytoplasm)

27. ala-L-asp-L transport via proton symport (r_4431)
   H+ (s_0794) + Ala-Asp (s_4120) <=> H+ (s_0802) + Ala-Asp (s_4121)  (cytoplasm)

28. Gly-Glu transport via proton symport (cytosol to vacuole) (r_4438)
   H+ (s_0794) + Gly-Glu (s_4060) <=> H+ (s_0802) + Gly-Glu (s_4061)  (cytoplasm)
   Note: added after the Biolog update (PR #149); Gly-Glu_N Source

29. L-methionine transport, vacuoluar (r_4440)
   L-methionine (s_1029) <=> L-methionine (s_3758)  (cytoplasm)
   Note: added after the Biolog update (PR #149); L-methionine_N Source

30. L-threonine transport, vacuoluar (r_4441)
   L-threonine (s_1045) <=> L-threonine (s_4043)  (cytoplasm)
   Note: added after the Biolog update (PR #149); L-threonine_N Source

31. Met-Ala transport via proton symport (cytosol to vacuole) (r_4449)
   H+ (s_0794) + Met-Ala (s_4144) <=> H+ (s_0802) + Met-Ala (s_3757)  (cytoplasm)
   Note: added after the Biolog update (PR #149); Met-Ala_N Source

32. Ala-Leu transport via proton symport (cytosol to vacuole) (r_4472)
   H+ (s_0794) + Ala-Leu (s_4169) <=> H+ (s_0802) + Ala-Leu (s_3840)  (cytoplasm)
   Note: added after the Biolog update (PR #149); Ala-Leu_N Source

33. L-alanylglycine transport via proton antiport (r_4474)
   H+ (s_0794) + Ala-Gly (s_4171) <=> H+ (s_0802) + Ala-Gly (s_3838)  (cytoplasm)

34. Gly-Asn transport via proton symport (r_4479)
   H+ (s_0794) + Gly-Asn (s_4054) <=> H+ (s_0802) + Gly-Asn (s_4055)  (cytoplasm)
   Note: added after the Biolog update (PR #149); Gly-Asn_N Source

35. L-alanine transport in via proton symport (r_4482)
   H+ (s_0794) + L-alanine (s_0955) <=> H+ (s_0802) + L-alanine (s_3759)  (cytoplasm)

36. Glycine transport (vacuole) (r_4483)
   H+ (s_0794) + L-glycine (s_1003) <=> H+ (s_0802) + L-glycine (s_3839)  (cytoplasm)

37. ATP transport (r_4619)
   ATP (s_0434) + ADP (s_3883) <=> ADP (s_0394) + ATP (s_3881)  (cytoplasm)

38. D-mannose 6-phosphate transport (r_4620)
   D-mannose 6-phosphate (s_0574) <=> D-mannose 6-phosphate (s_3898)  (cytoplasm)

39. polyphosphate transport, v-c (r_4744)
   H+ (s_0802) + polyphosphate (s_4290) <=> H+ (s_0794) + polyphosphate (s_4018)  (cytoplasm)
   Note: Volatile esters and polyphosphate curation (PR #337)

40. L-arganine transport (r_1185)
   H+ (s_0802) + L-arginine (s_0965) => H+ (s_0794) + L-arginine (s_0968)  (cytoplasm)
   Genes: YPQ1 [YOL092W] or VBA2 [YBR293W]

41. Probable vacuolar amino acid transporter YPQ3 (PQ-loop repeat-containing protein 3) (Protein RTC2) (Restriction of telomere capping protein 2) (r_4161)
   L-arginine (s_0968) <=> L-arginine (s_0965)  (cytoplasm)
   Genes: RTC2 [YBR147W] or YPQ2 [YDR352W]
   Note: added after new annotation (PR #142)

42. L-histidine transport, vacuolar (r_1200)
   H+ (s_0802) + L-histidine (s_1006) => H+ (s_0794) + L-histidine (s_1009)  (cytoplasm)
   Genes: YPQ1 [YOL092W] or VBA2 [YBR293W] or VBA3 [YCL069W] or VBA1 [YMR088C]

43. Probable vacuolar amino acid transporter YPQ3 (PQ-loop repeat-containing protein 3) (Protein RTC2) (Restriction of telomere capping protein 2) (r_4162)
   L-histidine (s_1009) <=> L-histidine (s_1006)  (cytoplasm)
   Genes: RTC2 [YBR147W] or YPQ2 [YDR352W]
   Note: added after new annotation (PR #142)

44. L-lysine transport (r_1212)
   H+ (s_0802) + L-lysine (s_1025) => H+ (s_0794) + L-lysine (s_1028)  (cytoplasm)
   Genes: YPQ1 [YOL092W] or VBA2 [YBR293W] or VBA3 [YCL069W] or VBA1 [YMR088C]

45. Probable vacuolar amino acid transporter YPQ3 (PQ-loop repeat-containing protein 3) (Protein RTC2) (Restriction of telomere capping protein 2) (r_4163)
   L-lysine (s_1028) <=> L-lysine (s_1025)  (cytoplasm)
   Genes: RTC2 [YBR147W] or YPQ2 [YDR352W]
   Note: added after new annotation (PR #142)

Genes: YCF1, YBT1, BPT1, YPQ1, VBA2, AVT1, VBA3, VBA1, TPO1, TPO4, TPO2, TPO3, VVS1, PHO91, RTC2, YPQ2, PMC1